One subsystem of filtered-Reactions.tbl (DriesClose/Validation-PaRMMoSaHN), a genome-scale metabolic model of an organism or community that the file does not name: 8 reactions and 8 genes.

1. L-homocysteine hydrogen-sulfide-lyase (deaminating; 2-oxobutanoate-forming), EC 4.4.1.2
   H2O + Homocysteine -> H+ + NH3 + 2-Oxobutyrate + H2S  (cytosol)
   Genes: EGBHEG_14115 or EGBHEG_16955 or EGBHEG_23870 or EGBHEG_23875 or EGBHEG_25975

2. L-serine hydro-lyase (adding hydrogen sulfide, L-cysteine-forming), EC 4.2.1.22, 4.2.1.21
   H+ + L-Serine + H2S <-> H2O + L-Cysteine  (cytosol)
   Genes: EGBHEG_09460 or EGBHEG_25830 or EGBHEG_25980

3. L-Cysteine hydrogen-sulfide-lyase (deaminating; pyruvate-forming), EC 4.4.1.1, 4.2.1.15
   H2O + L-Cysteine -> H+ + Pyruvate + NH3 + H2S  (cytosol)
   Genes: EGBHEG_23870 or EGBHEG_23875 or EGBHEG_25975

4. L-homocysteine hydrogen-sulfide-lyase, EC 4.4.1.2
   Homocysteine <-> H+ + H2S + 2-Aminobut-2-enoate  (cytosol)
   Genes: EGBHEG_14115 or EGBHEG_16955 or EGBHEG_23870 or EGBHEG_23875 or EGBHEG_25975

5. 2-Aminobut-2-enoate aminohydrolase (spontaneous), EC 4.4.1.2
   H2O + 2-Aminobut-2-enoate -> NH3 + 2-Oxobutyrate  (cytosol)
   Genes: EGBHEG_14115 or EGBHEG_16955 or EGBHEG_23870 or EGBHEG_23875 or EGBHEG_25975

6. L-Serine hydro-lyase (adding homocysteine), EC 4.2.1.22, 4.2.1.21
   L-Serine + Homocysteine <-> H2O + Cystathionine  (cytosol)
   Genes: EGBHEG_09460 or EGBHEG_25830 or EGBHEG_25980

7. L-Serine hydro-lyase (adding homocysteine), EC 4.2.1.22, 4.2.1.21
   L-Serine + Selenohomocysteine <-> H2O + Selenocystathionine  (cytosol)
   Genes: EGBHEG_09460 or EGBHEG_25830 or EGBHEG_25980

8. L-serine hydro-lyase (adding homocysteine; L-cystathionine-forming), EC 4.2.1.22, 4.2.1.21
   L-Serine + Homocysteine <-> H2O + (2R)-2-azaniumyl-4-{[(2R)-2-azaniumyl-2-carboxylatoethyl]sulfanyl}butanoate  (cytosol)
   Genes: EGBHEG_09460 or EGBHEG_25830 or EGBHEG_25980

Subsystem: hydrogen sulfide biosynthesis II (mammalian)